76123.5 (emmamglass/PATHGENN): Lipoic acid metabolism
Organism: Hoylesella enoeca
3 reactions and 2 genes.
The model file names no subsystems; reactions are grouped by the subsystem or pathway that their identifiers have in BiGG, VMH, KEGG or MetaCyc, so a group may be only a fragment of its pathway.
Gene identifiers with a prefix, such as peo:AS203_07170, appear to be sequence matches in KEGG and can belong to other species.

reaction | equation | compartment | EC | gene rule | PMID
rxn15699_c: ATP:lipoate adenylyltransferase | (R)-Lipoic acid + ATP -> PPi + Lipoyl-AMP | cytosol | 2.7.7.63 | peo:AS203_07170 | -
rxn07585_c: rxn07585 | Lipoyl-AMP + Apoprotein <-> Protein N6-(lipoyl)lysine + AMP + 2 H+ | cytosol | 2.7.7.63 | peo:AS203_07170 | -
rxn07580_c: octanoyl-[acp]:protein N6-octanoyltransferase | Apoprotein + Octanoyl-ACP <-> Protein N6-(octanoyl)lysine + H+ + ACP | cytosol | 2.3.1.181 | pgn:PGN_1131 | -

Genes: peo:AS203_07170, pgn:PGN_1131